Organism: Bacteroides coprocola
Category: Metabolite Pathway / Metabolic
Propagated by homology from SMP0000944

## Summary
The sulfur metabolism pathway starts in three possible ways. The first is the uptake of sulfate through an active transport reaction via a sulfate transport system containing an ATP-binding protein which hydrolyses ATP. Sulfate is converted by the sulfate adenylyltransferase enzymatic complex to adenosine phosphosulfate through the addition of adenine from a molecule of ATP, along with one phosphate group. Adenosine phosphosulfate is further converted to phoaphoadenosine phosphosulfate through an ATP hydrolysis and dehydrogenation reaction by the adenylyl-sulfate kinase. Phoaphoadenosine phosphosulfate is finally dehydrogenated and converted to sulfite by phosphoadenosine phosphosulfate reductase. This reaction requires magnesium, and adenosine 3',5'-diphosphate is the bi-product. A thioredoxin is also oxidized. Sulfite can also be produced from the dehydrogenation of cyanide along with the conversion of thiosulfate to thiocyanate by the thiosulfate sulfurtransferase enzymatic complex. Sulfite next undergoes a series of reactions that lead to the production of pyruvic acid, which is a precursor for pathways such as gluconeogenesis. The first reaction in this series is the conversion of sulfite to hydrogen sulfide through hygrogenation and the deoxygenation of sulfite to form a water molecule. The reaction is catalyzed by the sulfite reductase [NADPH] flavoprotein alpha and beta components. Siroheme, 4Fe-4S, flavin mononucleotide, and FAD function as cofactors or prosthetic groups. Hydrogen sulfide next undergoes dehydrogenation in a reversible reaction to form L-Cysteine and acetic acid, via the cysteine synthase complex and the coenzyme pyridoxal 5'-phosphate. L-Cysteine is dehydrogenated and converted to 2-aminoacrylic acid (a bronsted acid) and hydrogen sulfide(which may be reused) by a larger enzymatic complex composed of cysteine synthase A/B, protein malY, cystathionine-β-lyase, and tryptophanase, along with the coenzyme pyridoxal 5'-phosphate. 2-aminoacrylic acid isomerizes to 2-iminopropanoate, which along with a water molecule and a hydrogen ion is lastly converted to pyruvic acid and ammonium in a spontaneous fashion. The second possible initial starting point for sulfur metabolism is the import of taurine(an alternate sulfur source) into the cytoplasm via the taurine ABC transporter complex. Taurine, oxoglutaric acid, and oxygen are converted to sulfite by the alpha-ketoglutarate-dependent taurine dioxygenase. Carbon dioxide, succinic acid, and aminoacetaldehyde are bi-products of this reaction. Sulfite next enters pyruvic acid synthesis as already described. The third variant of sulfur metabolism starts with the import of an alkyl sulfate, in this case 1-butanesulfonate, into the cytoplasm via an aliphatic sulfonate ABC transporter complex which hydrolyses ATP. 1-butanesulfonate is dehydrogenated and along with oxygen is converted to sulfite and betaine aldehyde by the FMNH2-dependent alkanesulfonate monooxygenase enzyme. Water and flavin mononucleotide(which is used in a subsequent reaction as a prosthetic group) are also produced. Sulfite is next converted to pyruvic acid by the process already described.

Pathway: Sulfur Metabolism (Methanesulfonate) (SMP0439163)